One subsystem of Lactobacillus helveticus DPC 4571 (Tjmoutinho/Lactobacillus), a genome-scale metabolic model of Lactobacillus helveticus DPC 4571: 7 reactions and 4 genes.
The model file names no subsystems; reactions are grouped by the subsystem or pathway that their identifiers have in BiGG, VMH, KEGG or MetaCyc, so a group may be only a fragment of its pathway.

- ATP + L-Lysine + UDP-N-acetylmuramoyl-L-alanyl-D-glutamate ⇌ ADP + Phosphate + H+ + UDP-N-acetylmuramoyl-L-alanyl-D-glutamyl-L-lysine in the cytosol. UDP-N-acetylmuramoyl-L-alanyl-D-glutamate:L-lysine gamma-ligase (ADP-forming) (EC 6.3.2.7), encoded by 405566_._6_._peg_._1652.
- H2O + Bactoprenyl diphosphate → Phosphate + 2 H+ + Undecaprenylphosphate in the cytosol. Undecaprenyl-diphosphate phosphohydrolase (EC 3.6.1.27), no gene assigned.
- Undecaprenylphosphate + UDPMurAc(oyl-L-Ala-D-gamma-Glu-L-Lys-D-Ala-D-Ala) ⇌ UMP + MurAc(oyl-L-Ala-D-gamma-Glu-L-Lys-D-Ala-D-Ala)-diphospho- undecaprenol in the cytosol. UDPMurAc(oyl-L-Ala-D-gamma-Glu-L-Lys-D-Ala-D-Ala):undecaprenyl-phosphate phospho-N-acetylmuramoyl-pentapeptide-transferase (EC 2.7.8.13), encoded by 405566_._6_._peg_._894.
- Undecaprenylphosphate + UDP-N-acetylmuramoyl-L-alanyl-D-glutamyl-6-carboxy-L-lysyl-D-alanyl- D-alanine ⇌ UMP + Undecaprenyl-diphospho-N-acetylmuramoyl-L-alanyl-D-glutamyl-meso-2-6-diaminopimeloyl-D-alanyl-D-alanine in the cytosol. UDP-N-acetylmuramoyl-L-alanyl-gamma-D-glutamyl-meso-2,6-diaminopimeloyl-D-alanyl-D-alanine:undecaprenyl-phosphate phospho-N-acetylmuramoyl-pentapeptide-transferase (EC 2.7.8.13), encoded by 405566_._6_._peg_._894.
- UDP-N-acetylglucosamine + Undecaprenyl-diphospho-N-acetylmuramoyl-L-alanyl-D-glutamyl-meso-2-6-diaminopimeloyl-D-alanyl-D-alanine ⇌ UDP + Undecaprenyl-diphospho-N-acetylmuramoyl--N-acetylglucosamine-L-ala-D-glu-meso-2-6-diaminopimeloyl-D-ala-D-ala in the cytosol. UDP-N-acetyl-D-glucosamine:undecaprenyl-diphospho-N-acetylmuramoyl-L-alanyl-gamma-D-glutamyl-meso-2,6-diaminopimeloyl-D-alanyl-D-alanine 4-beta-N-acetylglucosaminlytransferase (EC 2.4.1.227), encoded by 405566_._6_._peg_._896.
- UDP-N-acetylglucosamine + MurAc(oyl-L-Ala-D-gamma-Glu-L-Lys-D-Ala-D-Ala)-diphospho- undecaprenol ⇌ UDP + Undecaprenyl-diphospho-N-acetylmuramoyl-(N-acetylglucosamine)-L-alanyl-gamma-D-glutamyl-L-lysyl-D-alanyl-D-alanine in the cytosol. UDP-N-acetyl-D-glucosamine:N-acetyl-alpha-D-muramyl(oyl-L-Ala-gamma-D-Glu-L-Lys-D-Ala-D-Ala)-diphosphoundecaprenol 4-beta-N-acetylglucosaminlytransferase (EC 2.4.1.227), encoded by 405566_._6_._peg_._896.
- ATP + NH3 + Undecaprenyl-diphospho-N-acetylmuramoyl-(N-acetylglucosamine)-L-alanyl-gamma-D-glutamyl-L-lysyl-D-alanyl-D-alanine → ADP + Phosphate + H+ + Undecaprenyl-diphospho-N-acetylmuramoyl-(N-acetylglucosamine)-L-alanyl-D-isoglutaminyl-L-lysyl-D-alanyl-D-alanine in the cytosol. Undecaprenyl-diphospho-N-acetylmuramoyl-(N-acetylglucosamine)-L-alanyl-gamma-D-glutamyl-L-lysyl-D-alanyl-D-alanine:ammonia ligase (ADP-forming) (EC 6.3.5.-), encoded by 405566_._6_._peg_._1642.

Genes: 405566_._6_._peg_._896, 405566_._6_._peg_._894, 405566_._6_._peg_._1652, 405566_._6_._peg_._1642

Subsystem: Peptidoglycan biosynthesis